salmonella.xml.me (danielhyduke/cobrapy): Tyrosine Tryptophan and Phenylalanine Metabolism
Organism: Salmonella enterica subsp. enterica serovar Typhimurium str. LT2
21 reactions and 25 genes.

1. 3 deoxy D arabino heptulosonate 7 phosphate synthetase, EC 2.5.1.54
   D-Erythrose-4-phosphate + Phosphoenolpyruvate + H2O => 2-Dehydro-3-deoxy-D-arabino-heptonate-7-phosphate + Phosphate  (cytoplasm)
   Genes: aroF or aroG or aroH

2. 3 dehydroquinate synthase, EC 4.2.3.4
   2-Dehydro-3-deoxy-D-arabino-heptonate-7-phosphate => 3-Dehydroquinate + Phosphate  (cytoplasm)
   Genes: aroB

3. 3 dehydroquinate dehydratase irreversible, EC 4.2.1.10
   3-Dehydroquinate => 3-Dehydroshikimate + H2O  (cytoplasm)
   Genes: aroD

4. shikimate dehydrogenase, EC 1.1.1.25, 1.1.1.282
   Nicotinamide-adenine-dinucleotide-phosphate--reduced + H + 3-Dehydroshikimate <=> Nicotinamide-adenine-dinucleotide-phosphate + Shikimate  (cytoplasm)
   Genes: ydiB or aroE or STM3859

5. shikimate kinase, EC 2.7.1.71
   Shikimate + ATP => Shikimate-5-phosphate + ADP + H  (cytoplasm)
   Genes: aroK or aroL

6. 3 phosphoshikimate 1 carboxyvinyltransferase, EC 2.5.1.19
   Phosphoenolpyruvate + Shikimate-5-phosphate <=> 5-O-1-Carboxyvinyl-3-phosphoshikimate + Phosphate  (cytoplasm)
   Genes: aroA

7. chorismate synthase, EC 4.2.3.5
   5-O-1-Carboxyvinyl-3-phosphoshikimate => chorismate + Phosphate  (cytoplasm)
   Genes: aroC

8. anthranilate synthase, EC 4.1.3.27
   chorismate + L-Glutamine => Pyruvate + L-Glutamate + Anthranilate + H  (cytoplasm)
   Genes: trpD and trpE

9. anthranilate phosphoribosyltransferase, EC 2.4.2.18
   5-Phospho-alpha-D-ribose-1-diphosphate + Anthranilate => Diphosphate + N-5-Phospho-D-ribosyl-anthranilate  (cytoplasm)
   Genes: trpD

10. phosphoribosylanthranilate isomerase irreversible, EC 5.3.1.24
   N-5-Phospho-D-ribosyl-anthranilate => 1-2-Carboxyphenylamino-1-deoxy-D-ribulose-5-phosphate  (cytoplasm)
   Genes: trpC

11. indole 3 glycerol phosphate synthase, EC 4.1.1.48
   1-2-Carboxyphenylamino-1-deoxy-D-ribulose-5-phosphate + H => C--3-Indolyl-glycerol-3-phosphate + CO2 + H2O  (cytoplasm)
   Genes: trpC

12. tryptophan synthase indoleglycerol phosphate, EC 4.2.1.20
   C--3-Indolyl-glycerol-3-phosphate + L-Serine => Glyceraldehyde-3-phosphate + H2O + L-Tryptophan  (cytoplasm)
   Genes: trpA and trpB

13. tryptophan synthase indoleglycerol phosphate, EC 4.1.2.8, 4.2.1.20
   C--3-Indolyl-glycerol-3-phosphate => Indole + Glyceraldehyde-3-phosphate  (cytoplasm)
   Genes: trpA and trpB

14. tryptophan synthase indole, EC 4.2.1.122, 4.2.1.20
   L-Serine + Indole => L-Tryptophan + H2O  (cytoplasm)
   Genes: trpA and trpB

15. acetyl CoAanthranilate acetyltransferase
   Anthranilate + Acetyl-CoA => N-Acetylanthranilate + Coenzyme-A  (cytoplasm)
   Genes: nhoA

16. phenylalanine transaminase, EC 2.6.1.1, 2.6.1.5, 2.6.1.57
   L-Phenylalanine + 2-Oxoglutarate <=> Phenylpyruvate + L-Glutamate  (cytoplasm)
   Genes: ilvE or aspC or tyrB

17. tyrosine transaminase, EC 2.6.1.1, 2.6.1.5, 2.6.1.57
   L-Tyrosine + 2-Oxoglutarate <=> 3-4-Hydroxyphenyl-pyruvate + L-Glutamate  (cytoplasm)
   Genes: tyrB or aspC

18. chorismate mutase, EC 5.4.99.5
   chorismate => Prephenate  (cytoplasm)
   Genes: pheA or tyrA or STM1269

19. prephenate dehydrogenase, EC 1.3.1.12
   Prephenate + Nicotinamide-adenine-dinucleotide => 3-4-Hydroxyphenyl-pyruvate + CO2 + Nicotinamide-adenine-dinucleotide--reduced  (cytoplasm)
   Genes: tyrA

20. prephenate dehydratase, EC 4.2.1.51, 4.2.1.91
   Prephenate + H => Phenylpyruvate + CO2 + H2O  (cytoplasm)
   Genes: pheA

21. phospho L tyrosine phosphatase periplasmic
   Phosphotyrosine + H2O => L-Tyrosine + Phosphate  (periplasm)
   Genes: aphA